One subsystem of AGORA2 Enterococcus faecalis B4163, a genome-scale metabolic model of Enterococcus faecalis B4163, version 2.01: 3 reactions.

1. Beta-2-1 fructan degradation, extracellular, EC 3.2.1.65
   2 H2O + Kestose (2 fru, 1 glc inulin-type fructo-oligosaccharide) -> 2 D-Fructose + D-glucose  (extracellular space)

2. Beta-2-1 fructan degradation, extracellular, EC 3.2.1.65
   4 H2O + Kestopentaose (4 fru, 1 glc inulin-type fructo-oligosaccharide) -> 4 D-Fructose + D-glucose  (extracellular space)

3. Beta-2-1 fructan degradation, extracellular, EC 3.2.1.65
   3 H2O + Kestotetraose (3 fru, 1 glc inulin-type fructo-oligosaccharide) -> 3 D-Fructose + D-glucose  (extracellular space)

Subsystem: Plant polysaccharide degradation